Biotin metabolism in Faecalibacterium prausnitzii 4 (metagenomic species pangenome msp_0389)
Subsystem of Gut microbiome atlas model msp_0389, a genome-scale metabolic model of Faecalibacterium prausnitzii 4 (metagenomic species pangenome msp_0389). It holds 3 reactions.
The model file names no subsystems; reactions are grouped by the subsystem or pathway that their identifiers have in BiGG, VMH, KEGG or MetaCyc, so a group may be only a fragment of its pathway.

1. Biotin:CoA ligase (AMP-forming), EC 6.2.1.11, 6.3.4.9, 6.3.4.10, 6.3.4.11, 6.3.4.15
   PPi + Biotinyl-5-AMP => ATP + H+ + BIOT  (cytosol)

2. 6-Carboxyhexanoyl-CoA:L-alanine C-carboxyhexanoyltransferase, EC 2.3.1.47
   L-Alanine + H+ + Pimeloyl-CoA => CoA + CO2 + 8-Amino-7-oxononanoate  (cytosol)

3. Biotinyl-5'-AMP:apo-[carboxylase] ligase (AMP-forming), EC 6.3.4.9, 6.3.4.10, 6.3.4.11, 6.3.4.15
   Biotinyl-5-AMP + Apo-[carboxylase] => AMP + Holo-[carboxylase]  (cytosol)